One subsystem of EromaleaeSJ2008 (maureencarey/paradigm), a genome-scale metabolic model of an organism or community that the file does not name: 4 reactions and 4 genes.
The model file names no subsystems; reactions are grouped by the subsystem or pathway that their identifiers have in BiGG, VMH, KEGG or MetaCyc, so a group may be only a fragment of its pathway.

reaction | equation | compartment | EC | gene rule | PMID
Adenylate kinase (Inorganic triphosphate) | AMP + Inorganic triphosphate => ADP + Diphosphate | cytosol | 2.7.4.3 | EROM_060590-t26_1-p1 | -
DTTP nucleotidohydrolase | DTTP + H2O => DTDP + H+ + Phosphate | cytosol | 3.6.1.39, 3.6.1.5 | EROM_071200-t26_1-p1 | -
5-Methylcytosine aminohydrolase | 5-Methylcytosine + H2O + H+ => Ammonium + Thymine | cytosol | 3.5.4.1 | EROM_092000-t26_1-p1 | -
CTP synthase  NH3 | ATP + Ammonium + UTP => ADP + CTP + 2 H+ + Phosphate | cytosol | 6.3.4.2 | EROM_110750-t26_1-p1 | -

Subsystem: Nucleotide Metabolism